Fatty acid oxidation in Rhodococcus erythropolis PR4
Subsystem of AGORA2 Rhodococcus erythropolis PR4, a genome-scale metabolic model of Rhodococcus erythropolis PR4, version 2.01. It holds 9 reactions and 35 genes.

reaction | equation | compartment | EC | gene rule | PMID
acetyl-CoA C-acyltransferase (butanoyl-CoA) (r) | Acetyl-CoA + Butanoyl-CoA <-> 3-Oxohexanoyl-CoA + CoA | cytosol | 2.3.1.16 | g.461.peg.6437 or (g.461.peg.4345 or g.461.peg.6576 or g.461.peg.6341 or g.461.peg.4038 or g.461.peg.5714 or g.461.peg.2651 or g.461.peg.5936 or g.461.peg.416 or g.461.peg.6068 or g.461.peg.4629 or g.461.peg.4010 or g.461.peg.3500 or g.461.peg.5163 or g.461.peg.5959 or g.461.peg.6383 or g.461.peg.403 or g.461.peg.446 or g.461.peg.4422 or g.461.peg.4670 or g.461.peg.337 or g.461.peg.107 or g.461.peg.5140 or g.461.peg.5759 or g.461.peg.200) or (g.461.peg.5288 or g.461.peg.5936 or g.461.peg.416 or g.461.peg.5548 or g.461.peg.6068 or g.461.peg.6576 or g.461.peg.4345 or g.461.peg.6341 or g.461.peg.4038 or g.461.peg.4194 or g.461.peg.337 or g.461.peg.5037 or g.461.peg.5759 or g.461.peg.3500 or g.461.peg.4010 or g.461.peg.4629 or g.461.peg.5163 or g.461.peg.403 or g.461.peg.6383 or g.461.peg.5959 or g.461.peg.446) | -
acetyl-CoA C-acyltransferase (hexanoyl-CoA) (r) | Acetyl-CoA + Hexanoyl-CoA (n-C6:0CoA) <-> 3-Oxooctanoyl-CoA + CoA | cytosol | 2.3.1.16 | g.461.peg.6437 or (g.461.peg.5714 or g.461.peg.4038 or g.461.peg.2651 or g.461.peg.6576 or g.461.peg.4345 or g.461.peg.6341 or g.461.peg.6068 or g.461.peg.5936 or g.461.peg.416 or g.461.peg.6383 or g.461.peg.5959 or g.461.peg.403 or g.461.peg.446 or g.461.peg.3500 or g.461.peg.4629 or g.461.peg.4010 or g.461.peg.5163 or g.461.peg.200 or g.461.peg.5759 or g.461.peg.5140 or g.461.peg.337 or g.461.peg.4670 or g.461.peg.4422 or g.461.peg.107) | -
acetyl-CoA C-acyltransferase (octanoyl-CoA) (r) | Acetyl-CoA + Octanoyl-CoA (n-C8:0CoA) <-> 3-Oxodecanoyl-CoA + CoA | cytosol | 2.3.1.16 | g.461.peg.6437 or (g.461.peg.6068 or g.461.peg.416 or g.461.peg.5936 or g.461.peg.2651 or g.461.peg.5714 or g.461.peg.4038 or g.461.peg.6341 or g.461.peg.6576 or g.461.peg.4345 or g.461.peg.5759 or g.461.peg.200 or g.461.peg.5140 or g.461.peg.107 or g.461.peg.337 or g.461.peg.4670 or g.461.peg.4422 or g.461.peg.446 or g.461.peg.6383 or g.461.peg.5959 or g.461.peg.403 or g.461.peg.5163 or g.461.peg.3500 or g.461.peg.4629 or g.461.peg.4010) | -
acetyl-CoA C-acyltransferase (decanoyl-CoA) (r) | Acetyl-CoA + Decanoyl-CoA (n-C10:0CoA) <-> 3-Oxododecanoyl-CoA + CoA | cytosol | 2.3.1.16 | g.461.peg.6437 or (g.461.peg.6068 or g.461.peg.416 or g.461.peg.5936 or g.461.peg.4038 or g.461.peg.5714 or g.461.peg.2651 or g.461.peg.4345 or g.461.peg.6576 or g.461.peg.6341 or g.461.peg.5140 or g.461.peg.5759 or g.461.peg.200 or g.461.peg.4670 or g.461.peg.4422 or g.461.peg.337 or g.461.peg.107 or g.461.peg.403 or g.461.peg.6383 or g.461.peg.5959 or g.461.peg.446 or g.461.peg.4629 or g.461.peg.4010 or g.461.peg.3500 or g.461.peg.5163) | -
acetyl-CoA C-acyltransferase (dodecanoyl-CoA) (r) | Acetyl-CoA + Dodecanoyl-CoA (n-C12:0CoA) <-> 3-Oxotetradecanoyl-CoA + CoA | cytosol | 2.3.1.16 | g.461.peg.6437 or (g.461.peg.5163 or g.461.peg.3500 or g.461.peg.4629 or g.461.peg.4010 or g.461.peg.446 or g.461.peg.5959 or g.461.peg.6383 or g.461.peg.403 or g.461.peg.107 or g.461.peg.337 or g.461.peg.4422 or g.461.peg.4670 or g.461.peg.200 or g.461.peg.5759 or g.461.peg.5140 or g.461.peg.6341 or g.461.peg.6576 or g.461.peg.4345 or g.461.peg.2651 or g.461.peg.5714 or g.461.peg.4038 or g.461.peg.416 or g.461.peg.5936 or g.461.peg.6068) | -
acetyl-CoA C-acyltransferase (tetradecanoyl-CoA) (r) | Acetyl-CoA + Tetradecanoyl-CoA (n-C14:0CoA) <-> 3-oxopalmitoyl-CoA(4-) + CoA | cytosol | 2.3.1.16 | g.461.peg.6437 or (g.461.peg.4345 or g.461.peg.6576 or g.461.peg.6341 or g.461.peg.4038 or g.461.peg.5714 or g.461.peg.2651 or g.461.peg.5936 or g.461.peg.416 or g.461.peg.6068 or g.461.peg.4629 or g.461.peg.4010 or g.461.peg.3500 or g.461.peg.5163 or g.461.peg.403 or g.461.peg.5959 or g.461.peg.6383 or g.461.peg.446 or g.461.peg.4670 or g.461.peg.4422 or g.461.peg.337 or g.461.peg.107 or g.461.peg.5140 or g.461.peg.5759 or g.461.peg.200) | -
Acetyl Coenzyme A Carboxylase | Acetyl-CoA + ATP + Bicarbonate -> ADP + H+ + Malonyl-CoA + phosphate | cytosol | 6.4.1.2 | g.461.peg.1228 | -
Malonyl Coenzyme A-Acp Transacylase | acyl carrier protein + Malonyl-CoA <-> CoA + Malonyl-[acyl-carrier protein] | cytosol | 2.3.1.85 | g.461.peg.3303 | -
Acetyl Coenzyme A Acp Transacylase | acyl carrier protein + Acetyl-CoA <-> Acetyl-ACP + CoA | cytosol | 2.3.1.38 | g.461.peg.3386 and (g.461.peg.3727 or g.461.peg.408 or g.461.peg.3134) | -

Genes: g.461.peg.6437, g.461.peg.4345, g.461.peg.6576, g.461.peg.6341, g.461.peg.4038, g.461.peg.5714, g.461.peg.2651, g.461.peg.5936, g.461.peg.416, g.461.peg.6068, g.461.peg.4629, g.461.peg.4010, g.461.peg.3500, g.461.peg.5163, g.461.peg.5959, g.461.peg.6383, g.461.peg.403, g.461.peg.446, g.461.peg.4422, g.461.peg.4670, g.461.peg.337, g.461.peg.107, g.461.peg.5140, g.461.peg.5759, g.461.peg.200, g.461.peg.5288, g.461.peg.5548, g.461.peg.4194, g.461.peg.5037, g.461.peg.1228, g.461.peg.3386, g.461.peg.3727, g.461.peg.408, g.461.peg.3134, g.461.peg.3303